One subsystem of SRR9205629.asm1 (Gibbons-Lab/2021_microbiome_course_data), a genome-scale metabolic model of an organism or community that the file does not name: 18 reactions and 24 genes.
The model file names no subsystems; reactions are grouped by the subsystem or pathway that their identifiers have in BiGG, VMH, KEGG or MetaCyc, so a group may be only a fragment of its pathway.

1. AADb
   Acetate + ATP <=> Acetyl-adenylate + Diphosphate  (cytosol)
   Genes: k141_74_73

2. AADa
   Acetyl-adenylate + Coenzyme A <=> Acetyl-CoA + AMP  (cytosol)
   Genes: k141_74_73

3. Acetaldehyde dehydrogenase (acetylating), EC 1.2.1.10
   Acetaldehyde + Coenzyme A + Nicotinamide adenine dinucleotide <=> Acetyl-CoA + H+ + Nicotinamide adenine dinucleotide - reduced  (cytosol)
   Genes: k141_52_181

4. Phosphotransacetylase, EC 2.3.1.8
   Acetyl-CoA + Phosphate <=> Acetyl phosphate + Coenzyme A  (cytosol)
   Genes: k141_23_243 or k141_74_22

5. Acetate kinase, EC 2.7.2.1, 2.7.2.15
   Acetate + ATP <=> Acetyl phosphate + ADP  (cytosol)
   Genes: k141_59_43 or k141_74_23

6. Succinyl-CoA:acetate CoA transferase, EC 2.8.3.18
   Acetate + Succinyl-CoA <=> Acetyl-CoA + Succinate  (cytosol)
   Genes: k141_15_66

7. 2-alpha-Hydroxyethylthiamine diphosphate lipoamide
   Hydroxy ethyl Thiamin diphosphate + Lipoamide <=> S-Acetyldihydrolipoamide + Thiamine diphosphate  (cytosol)
   Genes: k141_68_221

8. Acetyl-CoA synthetase, EC 6.2.1.1
   Acetate + ATP + Coenzyme A => Acetyl-CoA + AMP + Diphosphate  (cytosol)
   Genes: k141_74_73

9. Alcohol dehydrogenase (L-lactaldehyde), EC 1.1.1.21, 1.1.1.6, 1.1.1.78
   L-Lactaldehyde + Nicotinamide adenine dinucleotide <=> H+ + Methylglyoxal + Nicotinamide adenine dinucleotide - reduced  (cytosol)
   Genes: k141_79_61

10. Aldose reductase (acetol)
   Acetol cytosol + H+ + Nicotinamide adenine dinucleotide phosphate - reduced => (S)-Propane-1,2-diol + Nicotinamide adenine dinucleotide phosphate  (cytosol)
   Genes: k141_72_85 or k141_7_58

11. D-lactate dehydrogenase, EC 1.1.1.28
   D-Lactate + Nicotinamide adenine dinucleotide <=> H+ + Nicotinamide adenine dinucleotide - reduced + Pyruvate  (cytosol)
   Genes: k141_67_76

12. Pyruvate formate lyase, EC 2.3.1.54
   Coenzyme A + Pyruvate => Acetyl-CoA + Formate  (cytosol)
   Genes: k141_24_25 or k141_24_26 or k141_79_107 or (k141_24_25 and k141_24_26) or (k141_79_106 and k141_79_107)

13. Pyruvate flavodoxin oxidoreductase, EC 1.2.7.-, 1.2.7.1
   Coenzyme A + Flavodoxin (oxidized) - obsolete + H+ + Pyruvate => Acetyl-CoA + CO2 + Flavodoxin (reduced) - obsolete  (cytosol)
   Genes: (k141_14_34 and k141_68_222) or (k141_14_34 and k141_80_136)

14. Sodium transport out via ABC system, EC 3.6.3.15, 3.6.3.7
   ATP [cytosol] + H2O [cytosol] + Sodium [cytosol] => ADP [cytosol] + H+ [cytosol] + Sodium [extracellular space] + Phosphate [cytosol]
   Genes: k141_80_90 or (k141_80_190 and k141_80_191)

15. Oxaloacetate decarboxylase, EC 1.1.1.38, 1.1.1.40, 4.1.1.3
   H+ + Oxaloacetate => CO2 + Pyruvate  (cytosol)
   Genes: k141_17_117 or k141_23_243

16. Oxaloacetate decarboxylase sodium pump
   H+ [cytosol] + 2 Sodium [cytosol] + Oxaloacetate [cytosol] => CO2 [cytosol] + 2 Sodium [periplasm] + Pyruvate [cytosol]
   Genes: k141_17_117 and k141_23_312

17. Alcohol dehydrogenase  reverse rxn  acetaldehyde   ethanol, EC 1.1.1.1, 1.1.1.71
   Acetaldehyde + H+ + Nicotinamide adenine dinucleotide - reduced <=> Ethanol + Nicotinamide adenine dinucleotide  (cytosol)
   Genes: k141_52_181

18. Alcohol dehydrogenase (ethanol), EC 1.1.1.1, 1.1.1.71
   Ethanol + Nicotinamide adenine dinucleotide <=> Acetaldehyde + H+ + Nicotinamide adenine dinucleotide - reduced  (cytosol)
   Genes: k141_52_181 or k141_79_61

Subsystem: Pyruvate metabolism